AGORA2 Helicobacter pylori Hp H 11: Beta-alanine metabolism
Organism: Helicobacter pylori Hp H 11
3 reactions and 4 genes.
Reactions are grouped by the subsystem they have in other AGORA2 strains.

- 4-Aminobutanal + Water + Nicotinamide adenine dinucleotide => 4-Aminobutanoate + 2 proton + Nicotinamide adenine dinucleotide - reduced in the cytoplasm. Aminobutyraldehyde Dehydrogenase (EC 1.2.1.-, 1.2.1.19, 1.2.1.3), encoded by AYS41_RS06830 or WP_000860952.1. Rhea 19108; KEGG R02549; MetaNetX MNXR95191.
- L-aspartate + proton => beta-alanine + Carbon dioxide in the cytoplasm. Aspartate 1-Decarboxylase (EC 4.1.1.11, 4.1.1.15), encoded by 992064.3.254.peg. Rhea 19500; KEGG R00489; MetaNetX MNXR96077.
- Anserine + Water <=> 3-Methylhistidine + beta-alanine in the cytoplasm. beta-Alanyl-N(pai)-methyl-L-histidine hydrolase, encoded by AYS41_RS05950.